ViNE_precursor (diCenzo-GC/ViNE_Reconstruction): Reactions with no subsystem (part 33 of 50)
Organism: an organism or community that the file does not name
8748 reactions and 7012 genes.

- BacteroidIZ_cpd00521 ⇌ BacteroidIZ_cpd00522 in the cytosol. dTDP-4-dehydrorhamnose 3 5-epimerase, encoded by BacteroidIZ_smb21325 or BacteroidIZ_smb21428.
- BacteroidIZ_cpd00026 ⇌ BacteroidIZ_cpd00043 in the cytosol. UDP-glucose 4-epimerase, encoded by BacteroidIZ_smb20942.
- BacteroidIZ_cpd11484 + BacteroidIZ_cpd00037 → BacteroidIZ_cpd11493 + BacteroidIZ_cpd02886 in the cytosol. UDP-N-acetylglucosamine acyltransferase, encoded by BacteroidIZ_smc02091.
- 3 BacteroidIZ_cpd00163 + 3 BacteroidIZ_cpd00472 + BacteroidIZ_cpdLipAco + 3 BacteroidIZ_cpd02113 → 9 BacteroidIZ_cpd00067 + 6 BacteroidIZ_cpd00014 + 3 BacteroidIZ_cpd00297 + BacteroidIZ_cpdLPS in the cytosol. Addition of the O-antigen to LPS, encoded by BacteroidIZ_Unknown_5.
- BacteroidIZ_cpd00002 + BacteroidIZ_cpd00242 + BacteroidIZ_cpd00086 → BacteroidIZ_cpd00067 + BacteroidIZ_cpd00009 + BacteroidIZ_cpd00008 + BacteroidIZ_cpd00519 in the cytosol. Propionyl-CoA carboxylase, encoded by BacteroidIZ_smb20755 and BacteroidIZ_smb20756.
- BacteroidIZ_cpd00891 ⇌ BacteroidIZ_cpd00519 in the cytosol. Methylmalonyl-CoA epimerase, encoded by BacteroidIZ_smc01930.
- BacteroidIZ_cpdNFIM7 + BacteroidIZ_cpd00044b ⇌ BacteroidIZ_cpd00045 + BacteroidIZ_cpdNodF in the cytosol. Nod factor sulfotransferase, encoded by BacteroidIZ_sma0851.
- BacteroidIZ_cpd00002 + BacteroidIZ_cpd00242 + BacteroidIZ_cpd02140 → BacteroidIZ_cpd00067 + BacteroidIZ_cpd00009 + BacteroidIZ_cpd00008 + BacteroidIZ_cpd02893 in the cytosol. NCAIR synthetase and NCAIR mutase, encoded by BacteroidIZ_smc04001 and BacteroidIZ_smc04002.
- BacteroidIZ_cpd00932 → BacteroidIZ_cpd00009 + BacteroidIZ_cpd00216 in the cytosol. Chorismate synthase, encoded by BacteroidIZ_smc00007.
- BacteroidIZ_cpd00216 → BacteroidIZ_cpd00219 in the cytosol. Chorismate pyruvatemutase, encoded by BacteroidIZ_smc03858.
- BacteroidIZ_cpd00216 → BacteroidIZ_cpd00020 + BacteroidIZ_cpd00136 in the cytosol. Chorismate lyase, encoded by BacteroidIZ_BacteroidIZ_Unknown_16.
- BacteroidIZ_cpdEPSi11 + BacteroidIZ_cpdEPSHn1 → BacteroidIZ_cpd02229 + BacteroidIZ_cpdEPSHn in the cytosol. HMW Succinoglycan biosynthesis, encoded by BacteroidIZ_smb20961 and BacteroidIZ_smb20944 and (BacteroidIZ_smb20941).
- BacteroidIZ_cpdEPSLn1 + BacteroidIZ_cpdEPSHn → BacteroidIZ_cpdEPSLn + BacteroidIZ_cpdEPSHn1 in the cytosol. HMW Succinoglycan cleavage, encoded by BacteroidIZ_smb20955 or (BacteroidIZ_smb20932 and BacteroidIZ_smb21466 and BacteroidIZ_smb21465).
- BacteroidIZ_cpdEPSi11 + BacteroidIZ_cpdEPSLn1 → BacteroidIZ_cpd02229 + BacteroidIZ_cpdEPSLn in the cytosol. LMW Succinoglycan biosynthesis, encoded by BacteroidIZ_smb20961 and BacteroidIZ_smb20950.
- BacteroidIZ_cpd11484 + BacteroidIZ_cpd03584 → BacteroidIZ_cpd00067 + BacteroidIZ_cpd11493 + BacteroidIZ_cpd02835 in the cytosol. UDP-3-O-[3-hydroxymyristoyl] glucosamine N-acyltransferase, encoded by BacteroidIZ_smc02093.
- 0.25 NoduleIZ_ATP [C] + BacteroidIZ_cpd00029 [extracellular space] → 0.25 NoduleIZ_PROTON [C] + 0.25 NoduleIZ_Pi [C] + 0.25 NoduleIZ_ADP [C] + NoduleIZ_ACET [C]. EXCT rev MNXM26, no gene assigned.
- NoduleIZ_NITRATE + NoduleIZ_Reduced-flavodoxins → NoduleIZ_WATER + NoduleIZ_NITRITE + NoduleIZ_Oxidized-flavodoxins in the C. nitrate reductase, encoded by NoduleIZ_MtrunA17Chr3g0115131 or NoduleIZ_MtrunA17Chr5g0424491 or NoduleIZ_MtrunA17Chr3g0115151.
- 0.25 NoduleIZ_ATP [C] + NoduleIZ_HOMO-CIT [C] → 0.25 NoduleIZ_PROTON [C] + 0.25 NoduleIZ_Pi [C] + 0.25 NoduleIZ_ADP [C] + BacteroidIZ_cpd00919 [extracellular space]. EXCT for MNXM1056, no gene assigned.
- 0.25 NoduleIZ_ATP [C] + BacteroidIZ_cpd00919 [extracellular space] → 0.25 NoduleIZ_PROTON [C] + 0.25 NoduleIZ_Pi [C] + 0.25 NoduleIZ_ADP [C] + NoduleIZ_HOMO-CIT [C]. EXCT rev MNXM1056, no gene assigned.
- 0.25 NoduleIII_ATP + Nodule_ARG → 0.25 NoduleIII_PROTON + 0.25 NoduleIII_Pi + 0.25 NoduleIII_ADP + NoduleIII_ARG in the C. TNIII_ARG, no gene assigned.
- 3 NoduleIII_PROTON [H] + NoduleIII_ADP [H] ⇌ 3 NoduleIII_PROTON [C] + NoduleIII_ADP [C]. THC ADP, no gene assigned.
- NoduleIII_PROTON [H] + NoduleIII_ADP [H] + NoduleIII_ADP-D-GLUCOSE [C] ⇌ NoduleIII_PROTON [C] + NoduleIII_ADP [C] + NoduleIII_ADP-D-GLUCOSE [H]. THC ADP-D-GLUCOSE ADP, no gene assigned.
- NoduleIII_ADP [C] + NoduleIII_PROTON [H] + NoduleIII_ATP [H] ⇌ NoduleIII_PROTON [C] + NoduleIII_ATP [C] + NoduleIII_ADP [H]. THC ATP ADP, no gene assigned.
- NoduleIII_NAD [C] + 2 NoduleIII_PROTON [H] + NoduleIII_ADP [H] ⇌ 2 NoduleIII_PROTON [C] + NoduleIII_ADP [C] + NoduleIII_NAD [H]. THC NAD, no gene assigned.
- NoduleIII_ADP [C] + NoduleIII_PROTON [M] + NoduleIII_ATP [M] ⇌ NoduleIII_PROTON [C] + NoduleIII_ATP [C] + NoduleIII_ADP [M]. TMC ATP ADP, no gene assigned.
- NoduleIII_ATP + NoduleIII_GDP ⇌ NoduleIII_ADP + NoduleIII_GTP in the M. GDPKIN-RXN, encoded by NoduleIII_MtrunA17Chr7g0269591 or NoduleIII_MtrunA17Chr8g0344421 or NoduleIII_MtrunA17Chr4g0057901 or NoduleIII_MtrunA17Chr8g0388131.
- NoduleIII_SUC + NoduleIII_CO-A + NoduleIII_GTP ⇌ NoduleIII_Pi + NoduleIII_SUC-COA + NoduleIII_GDP in the M. succinate—CoA ligase (GDP-forming), encoded by NoduleIII_MtrunA17Chr6g0481761.
- NoduleIII_Pi [C] + NoduleIII_MAL [M] ⇌ NoduleIII_MAL [C] + NoduleIII_Pi [M]. TMC MAL Pi, no gene assigned.
- NoduleIII_MAL [C] + NoduleIII_2-KETOGLUTARATE [H] ⇌ NoduleIII_2-KETOGLUTARATE [C] + NoduleIII_MAL [H]. THC 2KG MAL, no gene assigned.
- NoduleIII_PROTON [C] + NoduleIII_2-KETOGLUTARATE [M] + NoduleIII_CIS-ACONITATE [C] ⇌ NoduleIII_2-KETOGLUTARATE [C] + NoduleIII_PROTON [M] + NoduleIII_CIS-ACONITATE [M]. TMC 2KG ACONITATE, no gene assigned.
- NoduleIII_PROTON [C] + NoduleIII_2-KETOGLUTARATE [M] + NoduleIII_CIT [C] ⇌ NoduleIII_2-KETOGLUTARATE [C] + NoduleIII_PROTON [M] + NoduleIII_CIT [M]. TMC 2KG CIT, no gene assigned.
- NoduleIII_PROTON [C] + NoduleIII_2-KETOGLUTARATE [M] + NoduleIII_THREO-DS-ISO-CITRATE [C] ⇌ NoduleIII_2-KETOGLUTARATE [C] + NoduleIII_PROTON [M] + NoduleIII_THREO-DS-ISO-CITRATE [M]. TMC 2KG ISOCITRATE, no gene assigned.
- NoduleIII_MAL [C] + NoduleIII_2-KETOGLUTARATE [M] ⇌ NoduleIII_2-KETOGLUTARATE [C] + NoduleIII_MAL [M]. TMC 2KG MAL, no gene assigned.
- NoduleIII_OXALACETIC_ACID [C] + NoduleIII_2-KETOGLUTARATE [M] ⇌ NoduleIII_2-KETOGLUTARATE [C] + NoduleIII_OXALACETIC_ACID [M]. TMC 2KG OAA, no gene assigned.
- NoduleIII_2-KETOGLUTARATE [M] + NoduleIII_SUC [C] ⇌ NoduleIII_2-KETOGLUTARATE [C] + NoduleIII_SUC [M]. TMC 2KG SUC, no gene assigned.
- 2 NoduleIII_PROTON [compartment X] + NoduleIII_2-KETOGLUTARATE [compartment X] ⇌ 2 NoduleIII_PROTON [C] + NoduleIII_2-KETOGLUTARATE [C]. TXC 2-KETOGLUTARATE, no gene assigned.
- 0.25 NoduleIII_ATP [C] + NoduleIII_2-KETOGLUTARATE [C] → 0.25 NoduleIII_PROTON [C] + 0.25 NoduleIII_Pi [C] + 0.25 NoduleIII_ADP [C] + NoduleIII_2-KETOGLUTARATE [V]. TVC 2-KETOGLUTARATE_2, no gene assigned.
- 0.25 NoduleIII_ATP [C] + NoduleIII_2-KETOGLUTARATE [V] → 0.25 NoduleIII_PROTON [C] + 0.25 NoduleIII_Pi [C] + 0.25 NoduleIII_ADP [C] + NoduleIII_2-KETOGLUTARATE [C]. TVC 2-KETOGLUTARATE_1, no gene assigned.
- NoduleIII_WATER + NoduleIII_2-KETOGLUTARATE + NoduleIII_ACETYL-COA ⇌ NoduleIII_PROTON + NoduleIII_CO-A + NoduleIII_HOMO-CIT in the C. HOMOCITRATE SYNTHASE RXN C, encoded by NoduleIII_MtrunA17Chr1g0213481.
- 4 NoduleIII_PROTON [C] + NoduleIII_CO-A [C] ⇌ 4 NoduleIII_PROTON [compartment X] + NoduleIII_CO-A [compartment X]. TCX CO-A, no gene assigned.
- NoduleIII_CO-A + NoduleIII_ATP + NoduleIII_PALMITATE → NoduleIII_AMP + NoduleIII_PPI + NoduleIII_PALMITYL-COA in the compartment X. PALMITATE-COA-SYNTHASE-RXN, no gene assigned.
- 2 NoduleIII_PROTON [C] + NoduleIII_ATP [C] + NoduleIII_AMP [compartment X] ⇌ 2 NoduleIII_PROTON [compartment X] + NoduleIII_AMP [C] + NoduleIII_ATP [compartment X]. TXC AMP ATP, no gene assigned.
- 2 NoduleIII_PROTON [H] + NoduleIII_AMP [H] ⇌ 2 NoduleIII_PROTON [C] + NoduleIII_AMP [C]. THC AMP, no gene assigned.
- NoduleIII_AMP [C] + 2 NoduleIII_PROTON [M] + NoduleIII_ATP [M] ⇌ 2 NoduleIII_PROTON [C] + NoduleIII_ATP [C] + NoduleIII_AMP [M]. TMC ATP AMP, no gene assigned.
- 0.25 NoduleIII_ATP [C] + NoduleIII_UDP-GALACTOSE [C] → 0.25 NoduleIII_PROTON [C] + 0.25 NoduleIII_Pi [C] + 0.25 NoduleIII_ADP [C] + NoduleIII_UDP-GALACTOSE [G]. TCG UDP-GALACTOSE, no gene assigned.
- 0.25 NoduleIII_ATP [C] + NoduleIII_Pi [V] ⇌ 0.25 NoduleIII_PROTON [C] + 1.25 NoduleIII_Pi [C] + 0.25 NoduleIII_ADP [C]. TVC Pi, no gene assigned.
- NoduleIII_ADP [C] + NoduleIII_PROTON [compartment X] + NoduleIII_ATP [compartment X] ⇌ NoduleIII_PROTON [C] + NoduleIII_ATP [C] + NoduleIII_ADP [compartment X]. TXC ATP ADP, no gene assigned.
- 0.25 NoduleIII_ATP [C] + NoduleIII_UDP-GLUCOSE [C] → 0.25 NoduleIII_PROTON [C] + 0.25 NoduleIII_Pi [C] + 0.25 NoduleIII_ADP [C] + NoduleIII_UDP-GLUCOSE [G]. TCG UDP-GLUCOSE, no gene assigned.
- NoduleIII_ATP + NoduleIII_DGDP ⇌ NoduleIII_ADP + NoduleIII_DGTP in the C. DGDPKIN-RXN, encoded by NoduleIII_MtrunA17Chr8g0344421 or NoduleIII_MtrunA17Chr4g0057901 or NoduleIII_MtrunA17Chr8g0335791.
- NoduleIII_ATP + NoduleIII_GDP ⇌ NoduleIII_ADP + NoduleIII_GTP in the C. GDPKIN-RXN, encoded by NoduleIII_MtrunA17Chr7g0269591 or NoduleIII_MtrunA17Chr8g0344421 or NoduleIII_MtrunA17Chr4g0057901 or NoduleIII_MtrunA17Chr8g0335791.
- NoduleIII_ATP + NoduleIII_GUANOSINE ⇌ NoduleIII_PROTON + NoduleIII_ADP + NoduleIII_GMP in the C. GUANOSINEKIN-RXN, no gene assigned.
- NoduleIII_ATP + NoduleIII_GMP ⇌ NoduleIII_ADP + NoduleIII_GDP in the C. guanylate kinase, encoded by NoduleIII_MtrunA17Chr7g0257781 or NoduleIII_MtrunA17Chr2g0287261.
- NoduleIII_ATP + NoduleIII_N-ACETYL-D-GLUCOSAMINE ⇌ NoduleIII_PROTON + NoduleIII_ADP + NoduleIII_N-ACETYL-D-GLUCOSAMINE-6-P in the C. N-acetylglucosamine kinase, encoded by NoduleIII_MtrunA17Chr5g0442201.
- NoduleIII_ATP + NoduleIII_SPHINGOSINE ⇌ NoduleIII_PROTON + NoduleIII_ADP + NoduleIII_CPD3DJ-11366 in the C. RXN3DJ-11417, encoded by NoduleIII_MtrunA17Chr2g0281181.
- NoduleIII_ATP + NoduleIII_THYMIDINE ⇌ NoduleIII_PROTON + NoduleIII_ADP + NoduleIII_TMP in the C. thymidine kinase, encoded by NoduleIII_MtrunA17Chr3g0121051.
- NoduleIII_ATP + NoduleIII_URIDINE ⇌ NoduleIII_PROTON + NoduleIII_ADP + NoduleIII_UMP in the C. uridine kinase, encoded by NoduleIII_MtrunA17Chr4g0043981 or NoduleIII_MtrunA17Chr8g0368541 or NoduleIII_MtrunA17Chr4g0037431 or NoduleIII_MtrunA17Chr5g0421481 or NoduleIII_MtrunA17Chr7g0225691 or NoduleIII_MtrunA17Chr4g0061971.
- 0.25 NoduleIII_ATP [C] + 0.75 NoduleIII_ADP [C] → 0.25 NoduleIII_PROTON [C] + 0.25 NoduleIII_Pi [C] + NoduleIII_ADP [R]. TCR ADP_1, no gene assigned.
- 0.25 NoduleIII_ATP [C] + NoduleIII_ADP [R] → 0.25 NoduleIII_PROTON [C] + 0.25 NoduleIII_Pi [C] + 1.25 NoduleIII_ADP [C]. TCR ADP_2, no gene assigned.
- NoduleIII_PROTON [C] + NoduleIII_NAD [R] + NoduleIII_NADH [C] ⇌ NoduleIII_PROTON [R] + NoduleIII_NADH [R] + NoduleIII_NAD [C]. TCR NADH, no gene assigned.
- NoduleIII_NAD + NoduleIII_CPD-352 ⇌ NoduleIII_PROTON + NoduleIII_NADH + NoduleIII_ESTRONE in the R. estradiol 17β-dehydrogenase, encoded by NoduleIII_MtrunA17Chr3R0258750 or NoduleIII_MtrunA17Chr3g0123211 or NoduleIII_MtrunA17Chr3g0123221.
- NoduleIII_NADP + NoduleIII_CPD-352 ⇌ NoduleIII_PROTON + NoduleIII_NADPH + NoduleIII_ESTRONE in the R. estradiol 17β-dehydrogenase, encoded by NoduleIII_MtrunA17Chr3R0258750 or NoduleIII_MtrunA17Chr3g0123211 or NoduleIII_MtrunA17Chr3g0123221.
- NoduleIII_PROTON [C] + NoduleIII_NADP [R] + NoduleIII_NADPH [C] ⇌ NoduleIII_PROTON [R] + NoduleIII_NADPH [R] + NoduleIII_NADP [C]. TCR NADPH, no gene assigned.
- NoduleIII_NADH + NoduleIII_NADP ⇌ NoduleIII_NAD + NoduleIII_NADPH in the R. NADP NAD, no gene assigned.
- NoduleIII_NADP + NoduleIII_L-IDONATE ⇌ NoduleIII_PROTON + NoduleIII_NADPH + NoduleIII_5-DEHYDROGLUCONATE in the C. L-idonate 5-dehydrogenase, encoded by NoduleIII_MtrunA17Chr6g0474141.
- NoduleIII_NAD + NoduleIII_L-IDONATE ⇌ NoduleIII_PROTON + NoduleIII_NADH + NoduleIII_5-DEHYDROGLUCONATE in the C. RXN-12107, no gene assigned.
- NoduleIII_NAD + NoduleIII_CPD-352 ⇌ NoduleIII_PROTON + NoduleIII_NADH + NoduleIII_ESTRONE in the C. estradiol 17β-dehydrogenase, encoded by NoduleIII_MtrunA17Chr3R0258750 or NoduleIII_MtrunA17Chr3g0123211 or NoduleIII_MtrunA17Chr3g0123221.
- NoduleIII_NADP + NoduleIII_CPD-352 ⇌ NoduleIII_PROTON + NoduleIII_NADPH + NoduleIII_ESTRONE in the C. estradiol 17β-dehydrogenase, encoded by NoduleIII_MtrunA17Chr3R0258750 or NoduleIII_MtrunA17Chr3g0123211 or NoduleIII_MtrunA17Chr3g0123221.
- NoduleIII_NADP + NoduleIII_GLC ⇌ NoduleIII_PROTON + NoduleIII_NADPH + NoduleIII_GLC-D-LACTONE in the C. glucose 1-dehydrogenase, encoded by NoduleIII_MtrunA17Chr1g0191751.
- NoduleIII_NAD + NoduleIII_GLC ⇌ NoduleIII_PROTON + NoduleIII_NADH + NoduleIII_GLC-D-LACTONE in the C. glucose 1-dehydrogenase, encoded by NoduleIII_MtrunA17Chr1g0191751.
- NoduleIII_WATER + NoduleIII_NAD + NoduleIII_GLYCOLALDEHYDE ⇌ 2 NoduleIII_PROTON + NoduleIII_NADH + NoduleIII_GLYCOLLATE in the C. Glycolaldehyde dehydrogenase, no gene assigned.
- NoduleIII_PROTON [H] + NoduleIII_GLYCOLLATE [H] ⇌ NoduleIII_PROTON [C] + NoduleIII_GLYCOLLATE [C]. THC Glycolate, no gene assigned.
- NoduleIII_PROTON [compartment X] + NoduleIII_GLYCOLLATE [compartment X] ⇌ NoduleIII_PROTON [C] + NoduleIII_GLYCOLLATE [C]. TXC Glycolate, no gene assigned.
- NoduleIII_NAD + NoduleIII_GLYCOLLATE ⇌ NoduleIII_PROTON + NoduleIII_NADH + NoduleIII_GLYOX in the C. glyoxylate reductase, encoded by NoduleIII_MtrunA17Chr2g0331641 or NoduleIII_MtrunA17Chr4g0004711 or NoduleIII_MtrunA17Chr4g0004721 or NoduleIII_MtrunA17Chr7g0246361 or NoduleIII_MtrunA17Chr4g0004681.
- NoduleIII_PROTON [H] + NoduleIII_GLYOX [H] ⇌ NoduleIII_PROTON [C] + NoduleIII_GLYOX [C]. THC GLYOX, no gene assigned.
- NoduleIII_PROTON [compartment X] + NoduleIII_GLYOX [compartment X] ⇌ NoduleIII_PROTON [C] + NoduleIII_GLYOX [C]. TXC GLYOX, no gene assigned.
- NoduleIII_NADP + NoduleIII_GLYCOLLATE ⇌ NoduleIII_PROTON + NoduleIII_NADPH + NoduleIII_GLYOX in the C. glyoxylate reductase (NADP+), encoded by NoduleIII_MtrunA17Chr4g0004721 or NoduleIII_MtrunA17Chr8g0351111 or NoduleIII_MtrunA17Chr7g0246361 or NoduleIII_MtrunA17Chr2g0331641 or NoduleIII_MtrunA17Chr4g0004681 or NoduleIII_MtrunA17Chr8g0351141.
- NoduleIII_PROTON + NoduleIII_NADPH + NoduleIII_Oxidized-flavodoxins ⇌ NoduleIII_NADP + NoduleIII_Reduced-flavodoxins in the C. NADPH dehydrogenase (quinone), encoded by NoduleIII_MtrunA17Chr8g0387591 or NoduleIII_MtrunA17Chr2g0291481 or NoduleIII_MtrunA17Chr4g0061441 or NoduleIII_MtrunA17Chr2g0301511 or NoduleIII_MtrunA17Chr3g0130441 or NoduleIII_MtrunA17Chr3g0130451 or NoduleIII_MtrunA17Chr3g0130461 or NoduleIII_MtrunA17Chr8g0348521.
- NoduleIII_NADH + NoduleIII_NADP ⇌ NoduleIII_NAD + NoduleIII_NADPH in the C. NADP NAD, no gene assigned.
- NoduleIII_PROTON + NoduleIII_NADPH + NoduleIII_NITRATE → NoduleIII_WATER + NoduleIII_NADP + NoduleIII_NITRITE in the C. nitrate reductase (NADPH), no gene assigned.
- NoduleIII_PROTON + NoduleIII_NADPH + NoduleIII_Quinones ⇌ NoduleIII_NADP + NoduleIII_Reduced-Quinones in the C. NAD(P)H dehydrogenase (quinone), encoded by NoduleIII_MtrunA17Chr3g0084161 or NoduleIII_MtrunA17Chr1g0195541 or NoduleIII_MtrunA17Chr3g0130441 or NoduleIII_MtrunA17Chr3g0130451 or NoduleIII_MtrunA17Chr3g0130461 or NoduleIII_MtrunA17Chr2g0281301 or NoduleIII_MtrunA17Chr3g0084201 or NoduleIII_MtrunA17Chr3g0143171 or NoduleIII_MtrunA17Chr5g0425791 or NoduleIII_MtrunA17Chr3R0289460 or NoduleIII_MtrunA17Chr3g0131851 or NoduleIII_MtrunA17Chr3g0082411 or NoduleIII_MtrunA17Chr8g0353131 or NoduleIII_MtrunA17Chr3g0126861 or NoduleIII_MtrunA17Chr2g0281281 or NoduleIII_MtrunA17Chr1g0153231 or NoduleIII_MtrunA17Chr3g0084221 or NoduleIII_MtrunA17Chr7g0245851.
- NoduleIII_PROTON + NoduleIII_NADPH + NoduleIII_OXYGEN-MOLECULE ⇌ NoduleIII_NADP + NoduleIII_HYDROGEN-PEROXIDE in the C. NAD(P)H oxidase, encoded by NoduleIII_MtrunA17Chr8g0387591 or NoduleIII_MtrunA17Chr2g0291481 or NoduleIII_MtrunA17Chr8g0348521 or NoduleIII_MtrunA17Chr4g0061441 or NoduleIII_MtrunA17Chr2g0301511.
- NoduleIII_PROTON + NoduleIII_NADH + NoduleIII_OXYGEN-MOLECULE ⇌ NoduleIII_NAD + NoduleIII_HYDROGEN-PEROXIDE in the C. NAD(P)H oxidase, encoded by NoduleIII_MtrunA17Chr8g0387591 or NoduleIII_MtrunA17Chr2g0291481 or NoduleIII_MtrunA17Chr8g0348521 or NoduleIII_MtrunA17Chr4g0061441 or NoduleIII_MtrunA17Chr2g0301511.
- NoduleIII_Reduced-flavodoxins + NoduleIII_HYDROGEN-PEROXIDE → 2 NoduleIII_WATER + NoduleIII_Oxidized-flavodoxins in the C. catalase-peroxidase, encoded by NoduleIII_MtrunA17Chr1g0190391 or NoduleIII_MtrunA17Chr3g0143911.
- NoduleIII_WATER + NoduleIII_Charged-ARG-tRNAs → NoduleIII_PROTON + NoduleIII_ARG-tRNAs in the C. ARGCons tx, no gene assigned.
- NoduleIII_PROTON [compartment X] + NoduleIII_TRYPTAMINE [C] ⇌ NoduleIII_PROTON [C] + NoduleIII_TRYPTAMINE [compartment X]. TCX TRYPTAMINE, no gene assigned.
- 2 NoduleIII_PROTON [H] + NoduleIII_10-FORMYL-THF [H] ⇌ 2 NoduleIII_PROTON [C] + NoduleIII_10-FORMYL-THF [C]. THC 10-FORMYL-THF, no gene assigned.
- NoduleIII_Pi [C] + NoduleIII_PROTON [H] + NoduleIII_G3P [H] ⇌ NoduleIII_PROTON [C] + NoduleIII_Pi [H] + NoduleIII_G3P [C]. THC 3PGA Pi, no gene assigned.
- NoduleIII_PROTON [C] + NoduleIII_G3P [C] + NoduleIII_DIHYDROXY-ACETONE-PHOSPHATE [H] ⇌ NoduleIII_PROTON [H] + NoduleIII_G3P [H] + NoduleIII_DIHYDROXY-ACETONE-PHOSPHATE [C]. THC DHAP 3PGA, no gene assigned.
- NoduleIII_Pi [C] + NoduleIII_DIHYDROXY-ACETONE-PHOSPHATE [H] ⇌ NoduleIII_Pi [H] + NoduleIII_DIHYDROXY-ACETONE-PHOSPHATE [C]. THC DHAP Pi, no gene assigned.
- NoduleIII_Pi [C] + NoduleIII_D-RIBULOSE-1-P [H] ⇌ NoduleIII_Pi [H] + NoduleIII_D-RIBULOSE-1-P [C]. THC D-RIBULOSE-1-P Pi, no gene assigned.
- NoduleIII_Pi [C] + NoduleIII_DEOXYXYLULOSE-5P [H] ⇌ NoduleIII_Pi [H] + NoduleIII_DEOXYXYLULOSE-5P [C]. THC DEOXX5P Pi, no gene assigned.
- NoduleIII_Pi [H] + NoduleIII_GLC-6-P [C] → NoduleIII_Pi [C] + NoduleIII_GLC-6-P [H]. THC G6P Pi, no gene assigned.
- NoduleIII_D-glucose-6-phosphate ⇌ NoduleIII_GLC-6-P in the H. GLC6PIsom2, no gene assigned.
- NoduleIII_Pi [C] + NoduleIII_GAP [H] ⇌ NoduleIII_Pi [H] + NoduleIII_GAP [C]. THC GAP Pi, no gene assigned.
- NoduleIII_PROTON [C] + NoduleIII_G3P [C] + NoduleIII_GAP [H] ⇌ NoduleIII_PROTON [H] + NoduleIII_G3P [H] + NoduleIII_GAP [C]. THC GAP 3PGA, no gene assigned.
- 2 NoduleIII_PROTON [H] + NoduleIII_5-METHYL-THF [H] ⇌ 2 NoduleIII_PROTON [C] + NoduleIII_5-METHYL-THF [C]. THC 5-METHYL-THF, no gene assigned.
- NoduleIII_PROTON [H] + NoduleIII_ACET [H] ⇌ NoduleIII_PROTON [C] + NoduleIII_ACET [C]. THC ACET, no gene assigned.
- NoduleIII_PROTON [M] + NoduleIII_ACET [M] ⇌ NoduleIII_PROTON [C] + NoduleIII_ACET [C]. TMC ACET, no gene assigned.
- NoduleIII_PROTON [compartment X] + NoduleIII_ACET [compartment X] ⇌ NoduleIII_PROTON [C] + NoduleIII_ACET [C]. TXC ACET, no gene assigned.
- NoduleIII_CPD-7671 + NoduleIII_CPD-667 ⇌ NoduleIII_PROTON + NoduleIII_ACET + NoduleIII_MET in the C. O-acetylhomoserine aminocarboxypropyltransferase, encoded by NoduleIII_MtrunA17Chr7g0253781 or NoduleIII_MtrunA17Chr3g0118901.
- 0.25 NoduleIII_ATP [C] + NoduleIII_ACET [C] → 0.25 NoduleIII_PROTON [C] + 0.25 NoduleIII_Pi [C] + 0.25 NoduleIII_ADP [C] + BacteroidIII_cpd00029 [extracellular space]. EXCT for MNXM26, no gene assigned.
- BacteroidIII_cpd00029 [extracellular space] → BacteroidIII_cpd00029 [cytosol]. Acetic Acid transport via diffusion, encoded by BacteroidIII_Spontaneous_8.
- BacteroidIII_cpd00001 + BacteroidIII_cpd00342 ⇌ BacteroidIII_cpd00029 + BacteroidIII_cpd00064 in the cytosol. Acetylornithine deacetylase, encoded by BacteroidIII_sma1836 or BacteroidIII_smc00682 or BacteroidIII_smc02256 or BacteroidIII_smb21279.
- BacteroidIII_cpd00001 + BacteroidIII_cpd02886 ⇌ BacteroidIII_cpd00029 + BacteroidIII_cpd03584 in the cytosol. UDP-3-O-[3-hydroxymyristoyl] N-acetylglucosamine deacetylase, encoded by BacteroidIII_smc01875.
- BacteroidIII_cpd00001 + BacteroidIII_cpd00017 + BacteroidIII_cpd03839 ⇌ 2 BacteroidIII_cpd00067 + BacteroidIII_cpd00029 + BacteroidIII_cpd00019 + BacteroidIII_cpd03761 in the cytosol. Precorrin 6A synthase, encoded by BacteroidIII_smc03194.
- BacteroidIII_cpd00017 + BacteroidIII_cpdPE2 ⇌ BacteroidIII_cpd00067 + BacteroidIII_cpd00019 + BacteroidIII_cpdMMPE1 in the cytosol. PE methylation (34:2), encoded by BacteroidIII_smc00414.
- BacteroidIII_cpd00017 + BacteroidIII_cpdMMPE1 ⇌ BacteroidIII_cpd00067 + BacteroidIII_cpd00019 + BacteroidIII_cpdDMPE1 in the cytosol. MMPE methylation (34:2), encoded by BacteroidIII_smc00414.
- BacteroidIII_cpd00017 + BacteroidIII_cpdDMPE1 ⇌ BacteroidIII_cpd00067 + BacteroidIII_cpd00019 + BacteroidIII_cpdPC1 in the cytosol. DMPE methylation (34:2), encoded by BacteroidIII_smc00414.
- BacteroidIII_cpd00017 + BacteroidIII_cpdPE4 ⇌ BacteroidIII_cpd00067 + BacteroidIII_cpd00019 + BacteroidIII_cpdMMPE2 in the cytosol. PE methylation (34:1), encoded by BacteroidIII_smc00414.
- BacteroidIII_cpd00017 + BacteroidIII_cpdMMPE2 ⇌ BacteroidIII_cpd00067 + BacteroidIII_cpd00019 + BacteroidIII_cpdDMPE2 in the cytosol. MMPE methylation (34:1), encoded by BacteroidIII_smc00414.
- BacteroidIII_cpd00017 + BacteroidIII_cpdDMPE2 ⇌ BacteroidIII_cpd00067 + BacteroidIII_cpd00019 + BacteroidIII_cpdPC2 in the cytosol. DMPE methylation (34:1), encoded by BacteroidIII_smc00414.
- BacteroidIII_cpd00017 + BacteroidIII_cpdPE9 ⇌ BacteroidIII_cpd00067 + BacteroidIII_cpd00019 + BacteroidIII_cpdMMPE6 in the cytosol. PE methylation (36:2), encoded by BacteroidIII_smc00414.
- BacteroidIII_cpd00017 + BacteroidIII_cpdMMPE6 ⇌ BacteroidIII_cpd00067 + BacteroidIII_cpd00019 + BacteroidIII_cpdDMPE3 in the cytosol. MMPE methylation (36:2), encoded by BacteroidIII_smc00414.
- BacteroidIII_cpd00017 + BacteroidIII_cpdDMPE3 ⇌ BacteroidIII_cpd00067 + BacteroidIII_cpd00019 + BacteroidIII_cpdPC6 in the cytosol. DMPE methylation (36:2), encoded by BacteroidIII_smc00414.
- 2 BacteroidIII_cpd00017 + BacteroidIII_cpd00774 ⇌ BacteroidIII_cpd00067 + 2 BacteroidIII_cpd00019 + BacteroidIII_cpd01620 in the cytosol. Uroporphyrin-III C-methyltransferase, encoded by BacteroidIII_smc04284 or BacteroidIII_smc01053 or BacteroidIII_smb20987.
- BacteroidIII_cpd00017 + BacteroidIII_cpd01620 ⇌ BacteroidIII_cpd00067 + BacteroidIII_cpd00019 + BacteroidIII_cpd03420 in the cytosol. Precorrin-2 C(20)-methyltransferase, encoded by BacteroidIII_smc03191.
- BacteroidIII_cpd00017 + BacteroidIII_cpd03833 ⇌ 2 BacteroidIII_cpd00067 + BacteroidIII_cpd00019 + BacteroidIII_cpd03834 in the cytosol. Precorrin-3B C(17)-methyltransferase, encoded by BacteroidIII_smc03190.
- BacteroidIII_cpd00017 + BacteroidIII_cpd03834 ⇌ BacteroidIII_cpd00067 + BacteroidIII_cpd00019 + BacteroidIII_cpd03839 in the cytosol. Precorrin-4 C(11)-methyltransferase, encoded by BacteroidIII_smc03187.
- 2 BacteroidIII_cpd00017 + BacteroidIII_cpd03760 ⇌ 3 BacteroidIII_cpd00067 + BacteroidIII_cpd00011 + 2 BacteroidIII_cpd00019 + BacteroidIII_cpd03835 in the cytosol. Precorrin-6Y C5,15-methyltransferase, encoded by BacteroidIII_smc03188.
- BacteroidIII_cpd00067 + BacteroidIII_cpd00022 + BacteroidIII_cpd11492 ⇌ BacteroidIII_cpd00011 + BacteroidIII_cpd00010 + BacteroidIII_cpd11488 in the cytosol. Acetoacetyl-ACP synthase, encoded by BacteroidIII_smc01785.
- BacteroidIII_cpd00022 + BacteroidIII_cpd00449a ⇌ BacteroidIII_cpd00836 + BacteroidIII_cpd00010 in the cytosol. Pyruvate dehydrogenase complex E2   Dihydrolipoyl transacetylase, encoded by BacteroidIII_smc01032.
- BacteroidIII_cpd00078 + BacteroidIII_cpd00449b ⇌ BacteroidIII_cpd00010 + BacteroidIII_cpd00860 in the cytosol. 2-oxoglutarate dehydrogenase E2 component, encoded by BacteroidIII_smc02483.
- BacteroidIII_cpd00002 + BacteroidIII_cpd00010 + BacteroidIII_cpd00036 ⇌ BacteroidIII_cpd00009 + BacteroidIII_cpd00008 + BacteroidIII_cpd00078 in the cytosol. Succinate-CoA synthetase, encoded by BacteroidIII_smc02480 and BacteroidIII_smc02481.
- BacteroidIII_cpd00002 + BacteroidIII_cpd00169 ⇌ BacteroidIII_cpd00203 + BacteroidIII_cpd00008 in the cytosol. Phosphoglycerate kinase, encoded by BacteroidIII_smc03981.
- BacteroidIII_cpd00067 + BacteroidIII_cpd00008 + BacteroidIII_cpd00061 → BacteroidIII_cpd00020 + BacteroidIII_cpd00002 in the cytosol. Pyruvate kinase, encoded by BacteroidIII_smc04005.
- BacteroidIII_cpd00020 + BacteroidIII_cpd00002 + BacteroidIII_cpd00242 → BacteroidIII_cpd00067 + BacteroidIII_cpd00009 + BacteroidIII_cpd00008 + BacteroidIII_cpd00032 in the cytosol. Pyruvate carboxylase, encoded by BacteroidIII_smc03895.
- BacteroidIII_cpd00002 + BacteroidIII_cpd00023 ⇌ BacteroidIII_cpd00008 + BacteroidIII_cpd02097 in the cytosol. Glutamate 5-kinase, encoded by BacteroidIII_smc03776 or BacteroidIII_smc03252.
- BacteroidIII_cpd00002 + BacteroidIII_cpd00477 ⇌ BacteroidIII_cpd00008 + BacteroidIII_cpd02552 in the cytosol. Acetylglutamate kinase (NAG kinase), encoded by BacteroidIII_smc01726.
- BacteroidIII_cpd00002 + BacteroidIII_cpd00041 ⇌ BacteroidIII_cpd00008 + BacteroidIII_cpd01977 in the cytosol. Aspartate kinase, encoded by BacteroidIII_smc02438.
- BacteroidIII_cpd00002 + BacteroidIII_cpd00227 ⇌ BacteroidIII_cpd00067 + BacteroidIII_cpd00008 + BacteroidIII_cpd00809 in the cytosol. Homoserine kinase type II, encoded by BacteroidIII_smc00017.
- BacteroidIII_cpd00002 + BacteroidIII_cpd00383 ⇌ BacteroidIII_cpd00067 + BacteroidIII_cpd00008 + BacteroidIII_cpd02030 in the cytosol. Shikimate kinase, encoded by BacteroidIII_smc00695.
- BacteroidIII_cpd00002 + BacteroidIII_cpd02826 ⇌ BacteroidIII_cpd00009 + BacteroidIII_cpd00008 + BacteroidIII_cpd02140 in the cytosol. 2 Formamido N1 5 phosphoribosylacetamidine cyclo ligase, encoded by BacteroidIII_smc00615.
- BacteroidIII_cpd00002 + BacteroidIII_cpd00126 ⇌ BacteroidIII_cpd00008 + BacteroidIII_cpd00031 in the cytosol. Guanylate kinase: GMP, encoded by BacteroidIII_smc00577.
- BacteroidIII_cpd00002 + BacteroidIII_cpd00031 ⇌ BacteroidIII_cpd00008 + BacteroidIII_cpd00038 in the cytosol. Nucleoside disphosphate kinase: GDP, encoded by BacteroidIII_smc00595.
- BacteroidIII_cpd00002 + BacteroidIII_cpd00295 ⇌ BacteroidIII_cpd00008 + BacteroidIII_cpd00241 in the cytosol. Nucleoside disphosphate kinase: dGDP, encoded by BacteroidIII_smc00595.
- BacteroidIII_cpd00002 + BacteroidIII_cpd00018 ⇌ 2 BacteroidIII_cpd00008 in the cytosol. Adenylate kinase: AMP, encoded by BacteroidIII_smc01288.
- BacteroidIII_cpd00067 + BacteroidIII_cpd00008 + BacteroidIII_cpd11421 → BacteroidIII_cpd00001 + BacteroidIII_cpd11420 + BacteroidIII_cpd00177 in the cytosol. Ribonucleotide reductase: ADP, encoded by BacteroidIII_smc01237.
- BacteroidIII_cpd00911 + BacteroidIII_cpd00001 → BacteroidIII_cpd00067 + BacteroidIII_cpd00284 in the cytosol. Phosphogluconolactonase, encoded by BacteroidIII_smc03069.
- BacteroidIII_cpd00079 + BacteroidIII_cpd00006 ⇌ BacteroidIII_cpd00005 + BacteroidIII_cpd00067 + BacteroidIII_cpd00911 in the cytosol. Glucose-6-phosphate 1-dehydrogenase, encoded by BacteroidIII_smc03070.
- BacteroidIII_cpd00006 + BacteroidIII_cpd00260 ⇌ BacteroidIII_cpd00005 + BacteroidIII_cpd00067 + BacteroidIII_cpd03187 in the cytosol. Isocitrate dehydrogenase  reaction 1, encoded by BacteroidIII_smc00480.
- BacteroidIII_cpd00005 + BacteroidIII_cpd00067 + BacteroidIII_cpd02097 → BacteroidIII_cpd00006 + BacteroidIII_cpd00009 + BacteroidIII_cpd00858 in the cytosol. Gamma-glutamyl phosphate reductase, encoded by BacteroidIII_smc03777.
- BacteroidIII_cpd00006 + BacteroidIII_cpd00284 → BacteroidIII_cpd00005 + BacteroidIII_cpd00011 + BacteroidIII_cpd00171 in the cytosol. 6 Phospho D gluconate NADP 2 oxidoreductase decarboxylating, encoded by BacteroidIII_smc04262.
- BacteroidIII_cpd00005 + 2 BacteroidIII_cpd00067 + BacteroidIII_cpd02431 → BacteroidIII_cpd00006 + BacteroidIII_cpd00129 in the cytosol. Pyrroline-5-carboxylate reductase, encoded by BacteroidIII_smb20003 or BacteroidIII_smc02677.
- BacteroidIII_cpd00006 + BacteroidIII_cpd00130 → BacteroidIII_cpd00005 + BacteroidIII_cpd00020 + BacteroidIII_cpd00011 in the cytosol. NADP-dependent malic enzyme, encoded by BacteroidIII_smc01126.
- BacteroidIII_cpd00005 + BacteroidIII_cpd00067 + BacteroidIII_cpd02552 → BacteroidIII_cpd00006 + BacteroidIII_cpd00009 + BacteroidIII_cpd00918 in the cytosol. N-acetyl-gamma-glutamyl-phosphate reductase, encoded by BacteroidIII_smc01801.
- BacteroidIII_cpd00006 + 2 BacteroidIII_cpd00023 ⇌ BacteroidIII_cpd00005 + BacteroidIII_cpd00067 + BacteroidIII_cpd00024 + BacteroidIII_cpd00053 in the cytosol. Glutamate synthase (NADPH) (GOGAT), encoded by BacteroidIII_smc04026 and BacteroidIII_smc04028.
- BacteroidIII_cpd00005 + BacteroidIII_cpd00067 + BacteroidIII_cpd01977 → BacteroidIII_cpd00006 + BacteroidIII_cpd00009 + BacteroidIII_cpd00346 in the cytosol. Aspartate-semialdehyde dehydrogenase, encoded by BacteroidIII_smc04410.
- BacteroidIII_cpd00006 + BacteroidIII_cpd02465 ⇌ BacteroidIII_cpd00005 + BacteroidIII_cpd00067 + BacteroidIII_cpd02120 in the cytosol. Dihydrodipicolinate reductase, encoded by BacteroidIII_smc02837.
- 3 BacteroidIII_cpd00006 + 3 BacteroidIII_cpd00001 + BacteroidIII_cpd00239 ⇌ 3 BacteroidIII_cpd00005 + 4 BacteroidIII_cpd00067 + BacteroidIII_cpd00081 in the cytosol. hydrogen sulfide NADP oxidoreductase, encoded by BacteroidIII_smc02124 and BacteroidIII_Unknown_3.
- BacteroidIII_cpd00006 + BacteroidIII_cpd00383 ⇌ BacteroidIII_cpd00005 + BacteroidIII_cpd00067 + BacteroidIII_cpd01716 in the cytosol. Shikimate 5-dehydrogenase, encoded by BacteroidIII_smc02791.
- BacteroidIII_cpd00006 + BacteroidIII_cpd02535 ⇌ BacteroidIII_cpd00005 + BacteroidIII_cpd00067 + BacteroidIII_cpd10162 in the cytosol. (S)-2-aceto-2-hydroxybutanoate reductoisomerase reaction 2, encoded by BacteroidIII_smc04346.
- BacteroidIII_cpd00006 + BacteroidIII_cpd02498 ⇌ BacteroidIII_cpd00005 + BacteroidIII_cpd00067 + BacteroidIII_cpd02569 in the cytosol. (R)-2 3-dihydroxy-3-methylbutanoate oxidoreductase, encoded by BacteroidIII_smc04346.
- BacteroidIII_cpd00006 + BacteroidIII_cpd11478 ⇌ BacteroidIII_cpd00005 + BacteroidIII_cpd00067 + BacteroidIII_cpd11488 in the cytosol. Acetoacetyl-ACP dehydrogenase, encoded by BacteroidIII_smc00572.
- BacteroidIII_cpd00006 + BacteroidIII_cpd11479 ⇌ BacteroidIII_cpd00005 + BacteroidIII_cpd00067 + BacteroidIII_cpd11486 in the cytosol. 3-oxohexanoyl-ACP dehydrogenase, encoded by BacteroidIII_smc00572.
- BacteroidIII_cpd00006 + BacteroidIII_cpd11483 ⇌ BacteroidIII_cpd00005 + BacteroidIII_cpd00067 + BacteroidIII_cpd11490 in the cytosol. 3-oxooctanoyl-ACP dehydrogenase, encoded by BacteroidIII_smc00572.
- BacteroidIII_cpd00006 + BacteroidIII_cpd11482 ⇌ BacteroidIII_cpd00005 + BacteroidIII_cpd00067 + BacteroidIII_cpd11487 in the cytosol. 3-oxydecanoyl-ACP dehydrogenase, encoded by BacteroidIII_smc00572.
- BacteroidIII_cpd00006 + BacteroidIII_cpd11480 ⇌ BacteroidIII_cpd00005 + BacteroidIII_cpd00067 + BacteroidIII_cpd11489 in the cytosol. 3-oxo-dodecanoyl-ACP dehydrogenase, encoded by BacteroidIII_smc00572.
- BacteroidIII_cpd00006 + BacteroidIII_cpd11484 ⇌ BacteroidIII_cpd00005 + BacteroidIII_cpd00067 + BacteroidIII_cpd11491 in the cytosol. 3-oxo-tetradecanoyl-ACP dehydrogenase, encoded by BacteroidIII_smc00572.
- BacteroidIII_cpd00006 + BacteroidIII_cpd11481 ⇌ BacteroidIII_cpd00005 + BacteroidIII_cpd00067 + BacteroidIII_cpd11485 in the cytosol. 3-oxohexadecanoyl-ACP dehydrogenase, encoded by BacteroidIII_smc00572.
- BacteroidIII_cpd00005 + BacteroidIII_cpd00067 + BacteroidIII_cpd11570 ⇌ BacteroidIII_cpd00006 + BacteroidIII_cpd11571 in the cytosol. 3-oxooctadecanoyl-ACP dehydrogenase, encoded by BacteroidIII_smc00572.
- BacteroidIII_cpd00006 + BacteroidIII_cpd00219 → BacteroidIII_cpd00005 + BacteroidIII_cpd00011 + BacteroidIII_cpd00868 in the cytosol. Prephenate dehydrogenase, encoded by BacteroidIII_smc00711.
- BacteroidIII_cpd00006 + BacteroidIII_cpdUS2 ⇌ BacteroidIII_cpd00005 + BacteroidIII_cpd00067 + BacteroidIII_cpdUS1 in the cytosol. 3-oxo-cis-delta-5-dodecenoyl-ACP dehydrogenase, encoded by BacteroidIII_smc00572.
- BacteroidIII_cpd00006 + BacteroidIII_cpdUS6 ⇌ BacteroidIII_cpd00005 + BacteroidIII_cpd00067 + BacteroidIII_cpdUS5 in the cytosol. 3-oxo-cis-delta-7-tetradecenoyl-ACP dehydrogenase, encoded by BacteroidIII_smc00572.
- BacteroidIII_cpd00006 + BacteroidIII_cpdUS10 ⇌ BacteroidIII_cpd00005 + BacteroidIII_cpd00067 + BacteroidIII_cpdUS9 in the cytosol. 3-oxo-cis-delta-9-hexadecenoyl-ACP dehydrogenase, encoded by BacteroidIII_smc00572.
- BacteroidIII_cpd00005 + BacteroidIII_cpd00067 + BacteroidIII_cpdUS13 ⇌ BacteroidIII_cpd00006 + BacteroidIII_cpdUS14 in the cytosol. 3-oxo-cis-vaccenoyl-ACP dehydrogenase, encoded by BacteroidIII_smc00572.
- BacteroidIII_cpd00006 + BacteroidIII_cpd11478a ⇌ BacteroidIII_cpd00005 + BacteroidIII_cpd00067 + BacteroidIII_cpd11488a in the cytosol. Acetoacetyl-ACP dehydrogenase VLCFA, encoded by BacteroidIII_smc04270.
- BacteroidIII_cpd00006 + BacteroidIII_cpd11479a ⇌ BacteroidIII_cpd00005 + BacteroidIII_cpd00067 + BacteroidIII_cpd11486a in the cytosol. 3-oxohexanoyl-ACP dehydrogenase VLCFA, encoded by BacteroidIII_smc04270.
- BacteroidIII_cpd00006 + BacteroidIII_cpd11483a ⇌ BacteroidIII_cpd00005 + BacteroidIII_cpd00067 + BacteroidIII_cpd11490a in the cytosol. 3-oxooctanoyl-ACP dehydrogenase VLCFA, encoded by BacteroidIII_smc04270.
- BacteroidIII_cpd00006 + BacteroidIII_cpd11482a ⇌ BacteroidIII_cpd00005 + BacteroidIII_cpd00067 + BacteroidIII_cpd11487a in the cytosol. 3-oxydecanoyl-ACP dehydrogenase VLCFA, encoded by BacteroidIII_smc04270.
- BacteroidIII_cpd00006 + BacteroidIII_cpd11480a ⇌ BacteroidIII_cpd00005 + BacteroidIII_cpd00067 + BacteroidIII_cpd11489a in the cytosol. 3-oxo-dodecanoyl-ACP dehydrogenase VLCFA, encoded by BacteroidIII_smc04270.
- BacteroidIII_cpd00006 + BacteroidIII_cpd11484a ⇌ BacteroidIII_cpd00005 + BacteroidIII_cpd00067 + BacteroidIII_cpd11491a in the cytosol. 3-oxo-tetradecanoyl-ACP dehydrogenase VLCFA, encoded by BacteroidIII_smc04270.
- BacteroidIII_cpd00006 + BacteroidIII_cpd11481a ⇌ BacteroidIII_cpd00005 + BacteroidIII_cpd00067 + BacteroidIII_cpd11485a in the cytosol. 3-oxohexadecanoyl-ACP dehydrogenase VLCFA, encoded by BacteroidIII_smc04270.
- BacteroidIII_cpd00005 + BacteroidIII_cpd00067 + BacteroidIII_cpd11570a ⇌ BacteroidIII_cpd00006 + BacteroidIII_cpd11571a in the cytosol. 3-oxooctadecanoyl-ACP dehydrogenase VLCFA, encoded by BacteroidIII_smc04270.
- BacteroidIII_cpd00006 + BacteroidIII_cpdVLCFA2 ⇌ BacteroidIII_cpd00005 + BacteroidIII_cpd00067 + BacteroidIII_cpdVLCFA1 in the cytosol. 3-oxo-C20-ACP dehydrogenase VLCFA, encoded by BacteroidIII_smc04270.
- BacteroidIII_cpd00006 + BacteroidIII_cpdVLCFA6 ⇌ BacteroidIII_cpd00005 + BacteroidIII_cpd00067 + BacteroidIII_cpdVLCFA5 in the cytosol. 3-oxo-C22-ACP dehydrogenase VLCFA, encoded by BacteroidIII_smc04270.
- BacteroidIII_cpd00006 + BacteroidIII_cpdVLCFA10 ⇌ BacteroidIII_cpd00005 + BacteroidIII_cpd00067 + BacteroidIII_cpdVLCFA9 in the cytosol. 3-oxo-C24-ACP dehydrogenase VLCFA, encoded by BacteroidIII_smc04270.
- BacteroidIII_cpd00006 + BacteroidIII_cpdVLCFA14 ⇌ BacteroidIII_cpd00005 + BacteroidIII_cpd00067 + BacteroidIII_cpdVLCFA13 in the cytosol. 3-oxo-C26-ACP dehydrogenase VLCFA, encoded by BacteroidIII_smc04270.
- BacteroidIII_cpd00006 + BacteroidIII_cpdVLCFA ⇌ BacteroidIII_cpd00005 + BacteroidIII_cpd00067 + BacteroidIII_cpdVLCFA17 in the cytosol. 3-oxo-C28-ACP dehydrogenase VLCFA, encoded by BacteroidIII_smc04270.
- BacteroidIII_cpd00006 + BacteroidIII_cpd00080 ⇌ BacteroidIII_cpd00005 + BacteroidIII_cpd00067 + BacteroidIII_cpd00095 in the cytosol. Glycerol-3-phosphate dehydrogenase (NADP), encoded by BacteroidIII_smc03229 or BacteroidIII_smb20499.
- BacteroidIII_cpd00006 + BacteroidIII_cpd00773 ⇌ BacteroidIII_cpd00005 + BacteroidIII_cpd00067 + BacteroidIII_cpd02820 in the cytosol. UDP-N-acetylenolpyruvoylglucosamine reductase, encoded by BacteroidIII_smc01868.
- BacteroidIII_cpd00006 + BacteroidIII_cpd02113 ⇌ BacteroidIII_cpd00005 + BacteroidIII_cpd00067 + BacteroidIII_cpd00522 in the cytosol. dTDP-4-dehydrorhamnose reductase, encoded by BacteroidIII_smb21327.
- BacteroidIII_cpd00006 + BacteroidIII_cpd02234 ⇌ BacteroidIII_cpd00005 + BacteroidIII_cpd00067 + BacteroidIII_cpd00279 in the cytosol. Acetoacetyl-CoA reductase, encoded by BacteroidIII_smc03878.
- BacteroidIII_cpd00006 + BacteroidIII_cpd00337 ⇌ BacteroidIII_cpd00005 + BacteroidIII_cpd00067 + BacteroidIII_cpd00092 in the cytosol. 5 6-Dihydrouracil oxidoreductase, encoded by BacteroidIII_smc01814 and BacteroidIII_smc01815.
- BacteroidIII_cpd00006 + BacteroidIII_cpd00408 ⇌ BacteroidIII_cpd00005 + BacteroidIII_cpd00067 + BacteroidIII_cpd00712 in the cytosol. 2-ketopantoic acid reductase, encoded by BacteroidIII_Unknown_8.
- BacteroidIII_cpd00006 + BacteroidIII_cpd00087 ⇌ BacteroidIII_cpd00005 + BacteroidIII_cpd00067 + BacteroidIII_cpd00330 in the cytosol. Dihydrofolate reductase, encoded by BacteroidIII_smc01442.
- BacteroidIII_cpd00006 + BacteroidIII_cpd00330 ⇌ BacteroidIII_cpd00005 + BacteroidIII_cpd00067 + BacteroidIII_cpd00393 in the cytosol. Dihydrofolate reductase, encoded by BacteroidIII_smc01442.
- BacteroidIII_cpd00006 + BacteroidIII_cpd00125 ⇌ BacteroidIII_cpd00005 + BacteroidIII_cpd00347 in the cytosol. 5 10-methylenetetrahydrofolate oxidoreductase, encoded by BacteroidIII_smc03059 or BacteroidIII_smc02604.
- BacteroidIII_cpd00006 + BacteroidIII_cpd00345 ⇌ BacteroidIII_cpd00005 + BacteroidIII_cpd00067 + BacteroidIII_cpd00125 in the cytosol. 5-methyltetrahydrofolate oxidoreductase, encoded by BacteroidIII_smc01843.
- BacteroidIII_cpd00006 + BacteroidIII_cpd02720 ⇌ BacteroidIII_cpd00005 + BacteroidIII_cpd00067 + BacteroidIII_cpd00931 in the cytosol. 5-amino-6-(5-phosphoribosylamino)uracil reductase, encoded by BacteroidIII_smc01772.
- BacteroidIII_cpd00005 + 2 BacteroidIII_cpd00067 + BacteroidIII_cpd00050 → BacteroidIII_cpd00006 + BacteroidIII_cpd01270 in the cytosol. NADPH-dependent FMN reductase, encoded by BacteroidIII_smb20573.